Reactions with no subsystem in Methanosarcina sp. MTP4
Subsystem of KBase model GCF_000970045.1, a genome-scale metabolic model of Methanosarcina sp. MTP4. It holds 154 reactions and 88 genes.

reaction | equation | compartment | EC | gene rule | PMID
rxn05250_c0: FACOAL160(ISO) | ATP + CoA + fa6 → PPi + AMP + fa6coa | cytosol | 6.2.1.3 | MSMTP_RS04085 and MSMTP_RS05470 and MSMTP_RS12085 | -
rxn00973_c0: citrate hydroxymutase | Citrate ⇌ Isocitrate | cytosol | 4.2.1.3 | MSMTP_RS13565 and acnA | -
rxn13783_c0: DNA replication | → DNA replication | cytosol | - | MSMTP_RS04235 and MSMTP_RS06125 and smc and MSMTP_RS01690 and MSMTP_RS09705 and gyrB and dnaG and gyrA and scpB | -
bio1_biomass: GramNegativeBiomass auto biomass | 35.5403 H2O + 40.1102 ATP + 0.00309647 NAD + 0.00309647 NADP + 0.00309647 CoA + 0.00309647 FAD + 0.00309647 Pyridoxal phosphate + 0.00309647 S-Adenosyl-L-methionine + 0.219088 L-Glutamate + 0.00309647 Heme + 0.00309647 Mn2+ + 0.50987 Glycine + 0.00309647 Zn2+ + 0.427934 L-Alanine + 0.135407 GTP + 0.285438 L-Lysine + 0.200831 L-Aspartate + 0.00309647 GSH + 0.00309647 Sulfate + 0.246697 L-Arginine + 0.0841036 CTP + 0.219088 L-Glutamine + 0.179456 L-Serine + 0.00309647 TPP + 0.00309647 Cu2+ + 0.127801 L-Methionine + 0.0908319 UTP + 0.00309647 Ca2+ + 0.0472019 L-Tryptophan + 0.154519 L-Phenylalanine + 0.120677 L-Tyrosine + 0.0761465 L-Cysteine + 0.00309647 Tetrahydrofolate + 0.00309647 Cl- + 0.375389 L-Leucine + 0.0173351 dATP + 0.00309647 Putrescine + 0.0792636 L-Histidine + 0.184355 L-Proline + 0.200831 L-Asparagine + 0.00309647 Co2+ + 0.352233 L-Valine + 0.211073 L-Threonine + 0.00309647 Calomide + 0.00309647 10-Formyltetrahydrofolate + 0.00309647 K+ + 0.00309647 Riboflavin + 0.0147076 dGTP + 0.00309647 Mg + 0.00309647 Spermidine + 0.241799 L-Isoleucine + 0.00309647 5-Methyltetrahydrofolate + 0.0147076 dCTP + 0.0173351 TTP + 0.00309647 Siroheme + 0.0250106 Bactoprenyl diphosphate + 0.00309647 Fe2+ + 0.00309647 fe3 + 0.00309647 ACP + 0.00309647 2-Demethylmenaquinone 8 + 0.0250106 core oligosaccharide lipid A + 0.00309647 Menaquinone 8 + 0.010648 phosphatidylethanolamine dioctadecanoyl + 0.010648 Phosphatidylglycerol dioctadecanoyl + 0.00309647 Ubiquinone-8 + 0.0250106 Peptidoglycan polymer (n subunits) + 0.010648 Diisoheptadecanoylphosphatidylethanolamine + 0.010648 Dianteisoheptadecanoylphosphatidylethanolamine + 0.010648 Diisoheptadecanoylphosphatidylglycerol + 0.010648 Dianteisoheptadecanoylphosphatidylglycerol + 0.010648 Stearoylcardiolipin (B. subtilis) + 0.010648 Isoheptadecanoylcardiolipin (B. subtilis) + 0.010648 Anteisoheptadecanoylcardiolipin (B. subtilis) + Protein biosynthesis + DNA replication + RNA transcription → 40 ADP + 39.9969 Phosphate + 0.484603 PPi + 40 H+ + 0.00309647 Dimethylbenzimidazole + 0.00309647 Cobinamide + Biomass + 0.00309647 apo-ACP + 0.0250106 Peptidoglycan polymer (n-1 subunits) | cytosol | - | - | -
rxn10199_c0: Peptidoglycan subunit synthesis | Undecaprenyl-diphospho-N-acetylmuramoyl--N-acetylglucosamine-L-ala-D-glu-meso-2-6-diaminopimeloyl-D-ala-D-ala + Peptidoglycan polymer (n-1 subunits) → Bactoprenyl diphosphate + Peptidoglycan polymer (n subunits) | cytosol | - | - | -
rxn10231_c0: isohexadecanoyl-CDPdiacylglycerol-serine O-phosphatidyltransferase | L-Serine + CDP-1,2-diisohexadecanoylglycerol → CMP + 2 H+ + Diisohexadecanoylphosphatidylserine | cytosol | 2.7.8.8 | MSMTP_RS10575 and MSMTP_RS17240 | -
rxn10237_c0: isohexadecanoyl-phosphatidylserine decarboxylase | 2 H+ + Diisohexadecanoylphosphatidylserine ⇌ CO2 + Diisohexadecanoylphosphatidylethanolamine | cytosol | 4.1.1.65 | MSMTP_RS17245 | -
rxn12637_c0: aminopeptidase | H2O + gly-asp-L ⇌ Glycine + L-Aspartate | cytosol | 3.4.13.18 | map or MSMTP_RS05605 or MSMTP_RS07245 | -
rxn12846_c0: Gly-Phe aminopeptidase | H2O + Gly-Phe ⇌ Glycine + L-Phenylalanine | cytosol | 3.4.11.2 | map or MSMTP_RS05605 or MSMTP_RS07245 | -
rxn12641_c0: aminopeptidase | H2O + L-alanylglycine ⇌ Glycine + L-Alanine | cytosol | 3.4.13.18 | map or MSMTP_RS05605 or MSMTP_RS07245 | -
rxn12847_c0: Gly-Try aminopeptidase | H2O + Gly-Tyr ⇌ Glycine + L-Tyrosine | cytosol | 3.4.11.2 | map or MSMTP_RS05605 or MSMTP_RS07245 | -
rxn12646_c0: aminopeptidase | H2O + Gly-Gln ⇌ Glycine + L-Glutamine | cytosol | 3.4.13.18 | map or MSMTP_RS05605 or MSMTP_RS07245 | -
rxn12844_c0: Gly-Cys aminopeptidase | H2O + Gly-Cys ⇌ Glycine + L-Cysteine | cytosol | 3.4.11.2 | map or MSMTP_RS05605 or MSMTP_RS07245 | -
rxn12634_c0: methionyl aminopeptidase | H2O + gly-glu-L ⇌ L-Glutamate + Glycine | cytosol | - | map or MSMTP_RS05605 or MSMTP_RS07245 | -
rxn12640_c0: methionyl aminopeptidase | H2O + ala-L-glu-L ⇌ L-Glutamate + L-Alanine | cytosol | - | map or MSMTP_RS05605 or MSMTP_RS07245 | -
rxn02339_c0: 4-Hydroxy-L-glutamate:2-oxoglutarate aminotransferase | 2-Oxoglutarate + 4-Hydroxy-L-glutamate ⇌ L-Glutamate + 4-Hydroxy-2-oxoglutarate | cytosol | 2.6.1.23 | MSMTP_RS05855 and hisC and MSMTP_RS11890 and MSMTP_RS13980 | -
rxn12644_c0: methionyl aminopeptidase | H2O + ala-L-Thr-L ⇌ L-Alanine + L-Threonine | cytosol | - | map or MSMTP_RS05605 or MSMTP_RS07245 | -
rxn12639_c0: aminopeptidase | H2O + Ala-Gln ⇌ L-Alanine + L-Glutamine | cytosol | 3.4.13.18 | map or MSMTP_RS05605 or MSMTP_RS07245 | -
rxn12633_c0: aminopeptidase | H2O + ala-L-asp-L ⇌ L-Alanine + L-Aspartate | cytosol | 3.4.13.18 | map or MSMTP_RS05605 or MSMTP_RS07245 | -
rxn12642_c0: aminopeptidase | H2O + Ala-His ⇌ L-Alanine + L-Histidine | cytosol | 3.4.13.18 | map or MSMTP_RS05605 or MSMTP_RS07245 | -
rxn12636_c0: methionyl aminopeptidase | H2O + H+ + met-L-ala-L ⇌ L-Alanine + L-Methionine | cytosol | - | map or MSMTP_RS05605 or MSMTP_RS07245 | -
rxn12635_c0: aminopeptidase | H2O + Gly-Met ⇌ Glycine + L-Methionine | cytosol | 3.4.13.18 | map or MSMTP_RS05605 or MSMTP_RS07245 | -
rxn12845_c0: Gly-Leu aminopeptidase | H2O + Gly-Leu ⇌ Glycine + L-Leucine | cytosol | 3.4.11.2 | map or MSMTP_RS05605 or MSMTP_RS07245 | -
rxn12645_c0: methionyl aminopeptidase | H2O + gly-asn-L ⇌ Glycine + L-Asparagine | cytosol | - | map or MSMTP_RS05605 or MSMTP_RS07245 | -
rxn11258_c0: para-aminobenzoate synthetase component II | L-Glutamine + Chorismate → Pyruvate + L-Glutamate + H+ + ABEE | cytosol | - | - | -
rxn05938_c0: pyruvate ferredoxin oxidoreductase | CO2 + Acetyl-CoA + H+ + Reducedferredoxin ⇌ CoA + Pyruvate + Oxidizedferredoxin | cytosol | 1.2.7.1 | MSMTP_RS17590 or porB or porA or porD | -
rxn02185_c0: 2-Acetolactate pyruvate-lyase (carboxylating) | TPP + ALCTT ⇌ Pyruvate + 2-Hydroxyethyl-ThPP | cytosol | 2.2.1.6 | MSMTP_RS03770 and ilvN and MSMTP_RS03805 | -
rxn03194_c0: (S)-2-Aceto-2-hydroxybutanoate pyruvate-lyase (carboxylating) | 2-Oxobutyrate + 2-Hydroxyethyl-ThPP ⇌ TPP + 2-Aceto-2-hydroxybutanoate | cytosol | 2.2.1.6 | ilvN and MSMTP_RS03805 and MSMTP_RS03770 | -
rxn10262_c0: isopentadecanoyl-CDPdiacylglycerol:sn-glycerol-3-phosphate 3-phosphatidyltransferase | Glycerol-3-phosphate + CDP-1,2-diisopentadecanoylglycerol ⇌ CMP + Diisopentadecanoylphosphatidylglycerophosphate | cytosol | 2.7.8.5 | MSMTP_RS15960 and MSMTP_RS16555 | -
rxn10228_c0: isotetradecanoyl-CDPdiacylglycerol-serine O-phosphatidyltransferase | L-Serine + CDP-1,2-diisotetradecanoylglycerol → CMP + 2 H+ + Diisotetradecanoylphosphatidylserine | cytosol | 2.7.8.8 | MSMTP_RS10575 and MSMTP_RS17240 | -
rxn10234_c0: isotetradecanoyl-phosphatidylserine decarboxylase | 2 H+ + Diisotetradecanoylphosphatidylserine ⇌ CO2 + Diisotetradecanoylphosphatidylethanolamine | cytosol | 4.1.1.65 | MSMTP_RS17245 | -
rxn10230_c0: anteisopentadecanoyl-CDPdiacylglycerol-serine O-phosphatidyltransferase | L-Serine + CDP-1,2-dianteisopentadecanoylglycerol → CMP + 2 H+ + Dianteisopentadecanoylphosphatidylserine | cytosol | 2.7.8.8 | MSMTP_RS10575 and MSMTP_RS17240 | -
rxn10236_c0: anteisopentadecanoyl-phosphatidylserine decarboxylase | 2 H+ + Dianteisopentadecanoylphosphatidylserine ⇌ CO2 + Dianteisopentadecanoylphosphatidylethanolamine | cytosol | 4.1.1.65 | MSMTP_RS17245 | -
rxn05418_c0: 8-methyl-3-oxo-nonanoyl-ACP:NADP+ oxidoreductase | NADPH + H+ + 8-methyl-3-oxo-nonanoyl-ACP ⇌ NADP + 8-methyl-3-hydroxy-nonanoyl-ACP | cytosol | 1.1.1.0 | MSMTP_RS09525 and MSMTP_RS04100 and MSMTP_RS09520 | -
rxn02113_c0: 2-Acetolactate carboxy-lyase | H+ + ALCTT → CO2 + ACTN | cytosol | 4.1.1.5 | budA | -
rxn10060_c0: NAD kinase (dTTP) | NAD + TTP ⇌ NADP + H+ + dTDP | cytosol | 2.7.1.23 | MSMTP_RS07460 | -
rxn12638_c0: methionyl aminopeptidase | H2O + gly-pro-L → Glycine + L-Proline | cytosol | - | map or MSMTP_RS05605 or MSMTP_RS07245 | -
rxn05248_c0: FACOAL150(anteiso) | ATP + CoA + fa4 → PPi + AMP + fa4coa | cytosol | 6.2.1.3 | MSMTP_RS04085 and MSMTP_RS12085 and MSMTP_RS05470 | -
rxn05461_c0: 3-Hydroxyoctodecanoyl-ACP:NADP+ oxidoreductase | NADPH + H+ + 3-Oxooctodecanoyl-ACP ⇌ NADP + 3-Hydroxyoctodecanoyl-ACP | cytosol | 1.1.1.0 | MSMTP_RS09525 and MSMTP_RS04100 and MSMTP_RS09520 | -
rxn10263_c0: anteisopentadecanoyl-CDPdiacylglycerol:sn-glycerol-3-phosphate 3-phosphatidyltransferase | Glycerol-3-phosphate + CDP-1,2-dianteisopentadecanoylglycerol ⇌ CMP + Dianteisopentadecanoylphosphatidylglycerophosphate | cytosol | 2.7.8.5 | MSMTP_RS15960 and MSMTP_RS16555 | -
rxn05229_c0: NCAIR synthetase and NCAIR mutase | ATP + H2CO3 + AIR → ADP + Phosphate + H+ + 5'-Phosphoribosyl-4-carboxy-5-aminoimidazole | cytosol | - | MSMTP_RS11850 | -
rxn05410_c0: 4-methyl-3-oxo-pentanoyl-ACP:NADP+ oxidoreductase | NADPH + H+ + 4-methyl-3-oxo-pentanoyl-ACP ⇌ NADP + 4-methyl-3-hydroxy-pentanoyl-ACP | cytosol | 1.1.1.0 | MSMTP_RS09525 and MSMTP_RS04100 and MSMTP_RS09520 | -
rxn05422_c0: 10-methyl-3-oxo-undecanoyl-ACP:NADP+ oxidoreductase | NADPH + H+ + 10-methyl-3-oxo-undecanoyl-ACP ⇌ NADP + 10-methyl-3-hydroxy-undecanoyl-ACP | cytosol | 1.1.1.0 | MSMTP_RS09525 and MSMTP_RS04100 and MSMTP_RS09520 | -
rxn09997_c0: 4-amino-5-hydroxymethyl-2-methylpyrimidine synthetase | H2O + AIR ⇌ 0.5 O2 + Phosphate + H+ + Glycolaldehyde + Toxopyrimidine | cytosol | - | thiC and thiC | -
rxn13784_c0: RNA transcription | → RNA transcription | cytosol | - | MSMTP_RS11545 and MSMTP_RS15655 | -
rxn10264_c0: isohexadecanoyl-CDPdiacylglycerol:sn-glycerol-3-phosphate 3-phosphatidyltransferase | Glycerol-3-phosphate + CDP-1,2-diisohexadecanoylglycerol ⇌ CMP + Diisohexadecanoylphosphatidylglycerophosphate | cytosol | 2.7.8.5 | MSMTP_RS15960 and MSMTP_RS16555 | -
rxn05735_c0: aldehyde dehydrogenase (aminoacetaldehyde, NAD) | H2O + NAD + Aminoacetaldehyde → NADH + Glycine + 2 H+ | cytosol | - | MSMTP_RS07945 | -
rxn12643_c0: aminopeptidase | H2O + Ala-Leu → L-Alanine + L-Leucine | cytosol | 3.4.13.18 | map or MSMTP_RS05605 or MSMTP_RS07245 | -
rxn05251_c0: FACOAL170(anteiso) | ATP + CoA + fa12 → PPi + AMP + fa12coa | cytosol | 6.2.1.3 | MSMTP_RS04085 and MSMTP_RS12085 and MSMTP_RS05470 | -
rxn10206_c0: anteisoheptadecanoyl-glycerol-3-phosphate O-acyltransferase | Glycerol-3-phosphate + fa12coa → CoA + 1-anteisoheptadecanoyl-sn-glycerol 3-phosphate | cytosol | 2.3.1.15 | - | -
rxn10215_c0: anteisoheptadecanoyl-1-acylglycerol-3-phosphate O-acyltransferase | fa12coa + 1-anteisoheptadecanoyl-sn-glycerol 3-phosphate → CoA + H+ + 1,2-dianteisoheptadecanoyl-sn-glycerol 3-phosphate | cytosol | 2.3.1.51 | - | -
rxn10221_c0: anteisoheptadecanoyl-phosphatidate cytidylyltransferase | CTP + 1,2-dianteisoheptadecanoyl-sn-glycerol 3-phosphate → PPi + H+ + CDP-1,2-dianteisoheptadecanoylglycerol | cytosol | 2.7.7.41 | - | -
rxn10227_c0: anteisoheptadecanoyl-CDPdiacylglycerol-serine O-phosphatidyltransferase | L-Serine + CDP-1,2-dianteisoheptadecanoylglycerol → CMP + 2 H+ + Dianteisoheptadecanoylphosphatidylserine | cytosol | 2.7.8.8 | MSMTP_RS10575 and MSMTP_RS17240 | -
rxn10233_c0: anteisoheptadecanoyl-phosphatidylserine decarboxylase | 2 H+ + Dianteisoheptadecanoylphosphatidylserine ⇌ CO2 + Dianteisoheptadecanoylphosphatidylethanolamine | cytosol | 4.1.1.65 | MSMTP_RS17245 | -
rxn10260_c0: anteisoheptadecanoyl-CDPdiacylglycerol:sn-glycerol-3-phosphate 3-phosphatidyltransferase | Glycerol-3-phosphate + CDP-1,2-dianteisoheptadecanoylglycerol ⇌ CMP + Dianteisoheptadecanoylphosphatidylglycerophosphate | cytosol | 2.7.8.5 | MSMTP_RS15960 and MSMTP_RS16555 | -
rxn10266_c0: anteisoheptadecanoyl-Phosphatidylglycerophosphate phosphohydrolase | H2O + Dianteisoheptadecanoylphosphatidylglycerophosphate → Phosphate + H+ + Dianteisoheptadecanoylphosphatidylglycerol | cytosol | 3.1.3.27 | - | -
rxn10338_c0: anteisoheptadecanoyl-cardiolipin synthase | 2 Dianteisoheptadecanoylphosphatidylglycerol → Glycerol + Anteisoheptadecanoylcardiolipin (B. subtilis) | cytosol | - | - | -
rxn13782_c0: Protein biosynthesis | → Protein biosynthesis | cytosol | - | MSMTP_RS08275 and MSMTP_RS10250 and MSMTP_RS15770 and gatA and MSMTP_RS12290 and aspS and gatB and MSMTP_RS16945 and alaS and MSMTP_RS14365 and MSMTP_RS16950 and argS and pheT and ileS and metG and hisS and gatC and cysS and leuS | -
rxn05430_c0: 14-methyl-3-oxo-pentadecanoyl-ACP:NADP+ oxidoreductase | NADPH + H+ + 14-methyl-3-oxo-pentadecanoyl-ACP ⇌ NADP + 14-methyl-3-hydroxy-pentadecanoyl-ACP | cytosol | 1.1.1.0 | MSMTP_RS09525 and MSMTP_RS04100 and MSMTP_RS09520 | -
rxn02187_c0: 2-Acetolactate methylmutase | ALCTT ⇌ 2-Oxo-3-hydroxyisovalerate | cytosol | 5.4.99.3 | ilvC | -
rxn04132_c0: rxn04132 | H2O + 5-Hydroxyisourate → CO2 + H+ + (R)-Allantoin | cytosol | - | - | -
rxn00559_c0: D-mannose-6-phosphate aldose-ketose-isomerase | D-mannose-6-phosphate ⇌ D-fructose-6-phosphate | cytosol | 5.3.1.8 | MSMTP_RS03880 and MSMTP_RS13190 and MSMTP_RS15355 | -
rxn00558_c0: D-glucose-6-phosphate aldose-ketose-isomerase | D-glucose-6-phosphate ⇌ D-fructose-6-phosphate | cytosol | 5.3.1.9 | MSMTP_RS00795 and MSMTP_RS14340 | -
rxn05247_c0: FACOAL140(ISO) | ATP + CoA + fa1 → PPi + AMP + fa1coa | cytosol | 6.2.1.3 | MSMTP_RS04085 and MSMTP_RS05470 and MSMTP_RS12085 | -
rxn10229_c0: isopentadecanoyl-CDPdiacylglycerol-serine O-phosphatidyltransferase | L-Serine + CDP-1,2-diisopentadecanoylglycerol → CMP + 2 H+ + Diisopentadecanoylphosphatidylserine | cytosol | 2.7.8.8 | MSMTP_RS10575 and MSMTP_RS17240 | -
rxn10235_c0: isopentadecanoyl-phosphatidylserine decarboxylase | 2 H+ + Diisopentadecanoylphosphatidylserine ⇌ CO2 + Diisopentadecanoylphosphatidylethanolamine | cytosol | 4.1.1.65 | MSMTP_RS17245 | -
rxn12206_c0: malonate carboxy-lyase (biotin-independent/biotin-dependent) | H+ + Malonate → CO2 + Acetate | cytosol | 4.1.1.88, 4.1.1.89 | MSMTP_RS14970 | -
rxn00743_c0: Glycerone phosphate phosphohydrolase (alkaline optimum) | H2O + Glycerone-phosphate → Phosphate + Glycerone | cytosol | 3.1.3.1, 3.1.3.2 | MSMTP_RS07800 | -
rxn05252_c0: FACOAL170(ISO) | ATP + CoA + fa11 → PPi + AMP + fa11coa | cytosol | 6.2.1.3 | MSMTP_RS04085 and MSMTP_RS12085 and MSMTP_RS05470 | -
rxn10205_c0: isoheptadecanoyl-glycerol-3-phosphate O-acyltransferase | Glycerol-3-phosphate + fa11coa → CoA + 1-isoheptadecanoyl-sn-glycerol 3-phosphate | cytosol | 2.3.1.15 | - | -
rxn10214_c0: isoheptadecanoyl-1-acylglycerol-3-phosphate O-acyltransferase | fa11coa + 1-isoheptadecanoyl-sn-glycerol 3-phosphate → CoA + H+ + 1,2-diisoheptadecanoyl-sn-glycerol 3-phosphate | cytosol | 2.3.1.51 | - | -
rxn10220_c0: isoheptadecanoyl-phosphatidate cytidylyltransferase | CTP + 1,2-diisoheptadecanoyl-sn-glycerol 3-phosphate → PPi + H+ + CDP-1,2-diisoheptadecanoylglycerol | cytosol | 2.7.7.41 | - | -
rxn10226_c0: isoheptadecanoyl-CDPdiacylglycerol-serine O-phosphatidyltransferase | L-Serine + CDP-1,2-diisoheptadecanoylglycerol → CMP + 2 H+ + Diisoheptadecanoylphosphatidylserine | cytosol | 2.7.8.8 | MSMTP_RS10575 and MSMTP_RS17240 | -
rxn10232_c0: isoheptadecanoyl-phosphatidylserine decarboxylase | 2 H+ + Diisoheptadecanoylphosphatidylserine ⇌ CO2 + Diisoheptadecanoylphosphatidylethanolamine | cytosol | 4.1.1.65 | MSMTP_RS17245 | -
rxn10259_c0: isoheptadecanoyl-CDPdiacylglycerol:sn-glycerol-3-phosphate 3-phosphatidyltransferase | Glycerol-3-phosphate + CDP-1,2-diisoheptadecanoylglycerol ⇌ CMP + Diisoheptadecanoylphosphatidylglycerophosphate | cytosol | 2.7.8.5 | MSMTP_RS15960 and MSMTP_RS16555 | -
rxn10265_c0: isoheptadecanoyl-Phosphatidylglycerophosphate phosphohydrolase | H2O + Diisoheptadecanoylphosphatidylglycerophosphate → Phosphate + H+ + Diisoheptadecanoylphosphatidylglycerol | cytosol | 3.1.3.27 | - | -
rxn10337_c0: isoheptadecanoyl-cardiolipin synthase | 2 Diisoheptadecanoylphosphatidylglycerol → Glycerol + Isoheptadecanoylcardiolipin (B. subtilis) | cytosol | - | - | -
rxn05249_c0: FACOAL150(ISO) | ATP + CoA + fa3 → PPi + AMP + fa3coa | cytosol | 6.2.1.3 | MSMTP_RS04085 and MSMTP_RS05470 and MSMTP_RS12085 | -
rxn01241_c0: Dihydrolipoamide:NAD+ oxidoreductase | NAD + Dihydrolipoamide ⇌ NADH + H+ + Lipoamide | cytosol | 1.8.1.4 | MSMTP_RS06980 | -
rxn11938_c0: Formylmethanofuran:(NAD) oxidoreductase | H2O + NAD + Formylmethanofuran → NADH + CO2 + Methanofuran | cytosol | 1.2.99.5 | MSMTP_RS14270 or (MSMTP_RS16405 and MSMTP_RS14280 and MSMTP_RS08060 and MSMTP_RS14275 and MSMTP_RS08055 and MSMTP_RS14285) or (MSMTP_RS16395 and MSMTP_RS16400 and MSMTP_RS16390) | -
rxn05414_c0: 6-methyl-3-oxo-heptanoyl-ACP:NADP+ oxidoreductase | NADPH + H+ + 6-methyl-3-oxo-heptanoyl-ACP ⇌ NADP + 6-methyl-3-hydroxy-heptanoyl-ACP | cytosol | 1.1.1.0 | MSMTP_RS09525 and MSMTP_RS04100 and MSMTP_RS09520 | -
rxn05740_c0: 1,4-alpha-glucan-branching enzyme | Phosphate + Glycogen ⇌ Glucose-1-phosphate + glycogen(n-1) | cytosol | - | glgP | -
rxn04133_c0: rxn04133 | H2O + 5-Hydroxyisourate → CO2 + H+ + Allantoin | cytosol | - | - | -
rxn10261_c0: isotetradecanoyl-CDPdiacylglycerol:sn-glycerol-3-phosphate 3-phosphatidyltransferase | Glycerol-3-phosphate + CDP-1,2-diisotetradecanoylglycerol ⇌ CMP + Diisotetradecanoylphosphatidylglycerophosphate | cytosol | 2.7.8.5 | MSMTP_RS15960 and MSMTP_RS16555 | -
rxn05426_c0: 12-methyl-3-oxo-tridecanoyl-ACP:NADP+ oxidoreductase | NADPH + H+ + 12-methyl-3-oxo-tridecanoyl-ACP ⇌ NADP + 12-methyl-3-hydroxy-tridecanoyl-ACP | cytosol | 1.1.1.0 | MSMTP_RS09525 and MSMTP_RS04100 and MSMTP_RS09520 | -
rxn12220_c0: coproporphyrinogen oxidase | 2 O2 + 2 H+ + CoproporphyrinogenIII → 2 CO2 + 2 H2O2 + ProtoporphyrinogenIX | cytosol | - | - | -
rxn12225_c0: 2-octaprenylphenol hydroxylase | O2 + 2 2-Octaprenylphenol → 2 2-Octaprenyl-6-hydroxyphenol | cytosol | - | - | -
rxn10336_c0: stearoyl-cardiolipin synthase | 2 Phosphatidylglycerol dioctadecanoyl → Glycerol + Stearoylcardiolipin (B. subtilis) | cytosol | - | - | -
rxn12224_c0: 2-octaprenyl-6-methoxyphenol hydroxylase | O2 + 2-Octaprenyl-6-methoxyphenol → H2O + 2-Octaprenyl-6-methoxy-1,4-benzoquinone | cytosol | - | - | -
rxn12008_c0: rxn12008 | Isopentenyldiphosphate + all-trans-Heptaprenyl diphosphate → PPi + H+ + Farnesylfarnesylgeraniol | cytosol | 2.5.1.- | - | -
rxn10213_c0: stearoyl-1-acylglycerol-3-phosphate O-acyltransferase | H+ + strcoa + 1-octadecanoyl-sn-glycerol 3-phosphate → CoA + 1,2-dioctadecanoyl-sn-glycerol 3-phosphate | cytosol | 2.3.1.51 | - | -
rxn04675_c0: menaquinone biosynthesis protein-related | 2-Oxoglutarate + H+ + Isochorismate → CO2 + Pyruvate + SHCHC | cytosol | 2.5.1.64, 4.1.1.71, 4.1.3.- | - | -
rxn00905_c0: 2-dehydropantoate formaldehyde-lyase (3-methyl-2-oxobutanoate-forming) | Formaldehyde + 3-Methyl-2-oxobutanoate → 2-Dehydropantoate | cytosol | 2.1.2.11, 4.1.2.12 | - | -
rxn12239_c0: 4-hydroxy-benzyl-alcohol dehydrogenase | NAD + 4-Hydroxy-benzylalcohol → NADH + H+ + p-Hydroxybenzaldehyde | cytosol | - | - | -
rxn13846_c0: (3R)-3-Hydroxypalmitoyl-[acyl-carrier-protein] hydro-lyase | H2O + Tetradecenoyl-ACP → HMA | cytosol | - | - | -
rxn11944_c0: Methyltransferase | S-Adenosyl-L-methionine + Tetrahydropteroyltri-L-glutamate → S-Adenosyl-homocysteine + H+ + 5-Methyltetrahydropteroyltri-L-glutamate | cytosol | 2.1.1.- | MSMTP_RS17525 and MSMTP_RS17515 | -
rxn12060_c0: rxn12060 | 2 S-Adenosyl-homocysteine + 2 H+ + Theophylline → 2 S-Adenosyl-L-methionine + XAN | cytosol | - | - | -
rxn13085_c0: Spermidine synthase | S-Adenosyl-L-methionine + Putrescine → CO2 + 5-Methylthioadenosine + Spermidine | cytosol | - | - | -
rxn00125_c0: S-Adenosyl-L-methionine hydrolase | H+ + 5-Methylthioadenosine + L-Homoserine → H2O + S-Adenosyl-L-methionine | cytosol | 3.3.1.2 | - | -
rxn05401_c0: 13-methyl-3-oxo-tetra-decanoyl-ACP:NADP+ oxidoreductase | NADPH + H+ + 13-methyl-3-oxo-tetra-decanoyl-ACP ⇌ NADP + 13-methyl-3-hydroxy-tetra-decanoyl-ACP | cytosol | 1.1.1.0 | MSMTP_RS09525 and MSMTP_RS04100 and MSMTP_RS09520 | -
rxn05402_c0: 13-methyl-3-hydroxy-tetra-decanoyl-ACP hydro-lyase | 13-methyl-3-hydroxy-tetra-decanoyl-ACP → H2O + 13-methyl-trans-tetra-dec-2-enoyl-ACP | cytosol | 4.2.1.0 | - | -
rxn05443_c0: 13-methyl-trans-tetra-dec-2-enoyl-ACP:NAD+ oxidoreductase (A-specific) | NADH + H+ + 13-methyl-trans-tetra-dec-2-enoyl-ACP → NAD + 13-methyl-tetra-decanoyl-ACP | cytosol | 1.3.1.0 | - | -
rxn05404_c0: 13-methyl-tetra-decanoyl-ACP:malonyl-[acyl-carrier-protein] C-acyltransferase (decarboxylating) | Malonyl-acyl-carrierprotein- + 13-methyl-tetra-decanoyl-ACP → CO2 + ACP + 15-methyl-3-oxo-hexa-decanoyl-ACP | cytosol | 2.3.1.0 | - | -
rxn05383_c0: 3-methylbutanoyl-CoA:[acyl-carrier-protein] transferase | Isovaleryl-CoA + ACP → CoA + H+ + isovaleryl-ACP | cytosol | 2.3.1.0 | - | -
rxn05384_c0: 3-methylbutanoyl-ACP:malonyl-[acyl-carrier-protein] C-acyltransferase (decarboxylating) | Malonyl-acyl-carrierprotein- + isovaleryl-ACP → CO2 + ACP + 5-methyl-3-oxo-hexanoyl-ACP | cytosol | 2.3.1.0 | - | -
rxn05457_c0: [Acyl-carrier-protein] acetyltransferase | Myristoyl-CoA + ACP → CoA + Myristoyl-ACP | cytosol | - | - | -
rxn05358_c0: 2-methylbutanoyl-CoA:[acyl-carrier-protein] transferase | 2-Methylbutyryl-CoA + ACP → CoA + H+ + 2-methylbutyryl-ACP | cytosol | 2.3.1.0 | - | -
rxn05359_c0: 4-methyl-3-oxo-hexanoyl-ACP:malonyl-[acyl-carrier-protein] C-acyltransferase (decarboxylating) | Malonyl-acyl-carrierprotein- + 2-methylbutyryl-ACP → CO2 + ACP + 4-methyl-3-oxo-hexanoyl-ACP | cytosol | 2.3.1.0 | - | -
rxn05360_c0: 4-methyl-3-oxo-hexanoyl-ACP:NADP+ oxidoreductase | NADPH + H+ + 4-methyl-3-oxo-hexanoyl-ACP ⇌ NADP + 4-methyl-3-hydroxy-hexanoyl-ACP | cytosol | 1.1.1.0 | MSMTP_RS09525 and MSMTP_RS04100 and MSMTP_RS09520 | -
rxn05361_c0: 4-methyl-3-hydroxy-hexanoyl-ACP hydro-lyase | 4-methyl-3-hydroxy-hexanoyl-ACP → H2O + 4-methyl-trans-hex-2-enoyl-ACP | cytosol | 4.2.1.0 | - | -
rxn05433_c0: 4-methyl-trans-hex-2-enoyl-ACP:NAD+ oxidoreductase (A-specific) | NADH + H+ + 4-methyl-trans-hex-2-enoyl-ACP → NAD + 4-methyl-hexanoyl-ACP | cytosol | 1.3.1.0 | - | -
rxn05363_c0: 4-methyl-hexanoyl-ACP:malonyl-[acyl-carrier-protein] C-acyltransferase (decarboxylating) | Malonyl-acyl-carrierprotein- + 4-methyl-hexanoyl-ACP → CO2 + ACP + 6-methyl-3-oxo-octanoyl-ACP | cytosol | 2.3.1.0 | - | -
rxn05364_c0: 6-methyl-3-oxo-octanoyl-ACP:NADP+ oxidoreductase | NADPH + H+ + 6-methyl-3-oxo-octanoyl-ACP ⇌ NADP + 6-methyl-3-hydroxy-octanoyl-ACP | cytosol | 1.1.1.0 | MSMTP_RS09525 and MSMTP_RS04100 and MSMTP_RS09520 | -
rxn05365_c0: 6-methyl-3-hydroxy-octanoyl-ACP hydro-lyase | 6-methyl-3-hydroxy-octanoyl-ACP → H2O + 6-methyl-trans-oct-2-enoyl-ACP | cytosol | 4.2.1.0 | - | -
rxn05434_c0: 6-methyl-trans-oct-2-enoyl-ACP:NAD+ oxidoreductase (A-specific) | NADH + H+ + 6-methyl-trans-oct-2-enoyl-ACP → NAD + 6-methyl-octanoyl-ACP | cytosol | 1.3.1.0 | - | -
rxn05367_c0: 6-methyl-octanoyl-ACP:malonyl-[acyl-carrier-protein] C-acyltransferase (decarboxylating) | Malonyl-acyl-carrierprotein- + 6-methyl-octanoyl-ACP → CO2 + ACP + 8-methyl-3-oxo-decanoyl-ACP | cytosol | 2.3.1.0 | - | -
rxn05368_c0: 8-methyl-3-oxo-decanoyl-ACP:NADP+ oxidoreductase | NADPH + H+ + 8-methyl-3-oxo-decanoyl-ACP ⇌ NADP + 8-methyl-3-hydroxy-decanoyl-ACP | cytosol | 1.1.1.0 | MSMTP_RS09525 and MSMTP_RS04100 and MSMTP_RS09520 | -
rxn05369_c0: 8-methyl-3-hydroxy-decanoyl-ACP hydro-lyase | 8-methyl-3-hydroxy-decanoyl-ACP → H2O + 8-methyl-trans-dec-2-enoyl-ACP | cytosol | 4.2.1.0 | - | -
rxn05435_c0: 8-methyl-trans-dec-2-enoyl-ACP:NAD+ oxidoreductase (A-specific) | NADH + H+ + 8-methyl-trans-dec-2-enoyl-ACP → NAD + 8-methyl-decanoyl-ACP | cytosol | 1.3.1.0 | - | -
rxn05371_c0: 8-methyl-decanoyl-ACP:malonyl-[acyl-carrier-protein] C-acyltransferase (decarboxylating) | Malonyl-acyl-carrierprotein- + 8-methyl-decanoyl-ACP → CO2 + ACP + 10-methyl-3-oxo-dodecanoyl-ACP | cytosol | 2.3.1.0 | - | -
rxn05372_c0: 10-methyl-3-oxo-dodecanoyl-ACP:NADP+ oxidoreductase | NADPH + H+ + 10-methyl-3-oxo-dodecanoyl-ACP ⇌ NADP + 10-methyl-3-hydroxy-dodecanoyl-ACP | cytosol | 1.1.1.0 | MSMTP_RS09525 and MSMTP_RS04100 and MSMTP_RS09520 | -
rxn05373_c0: 10-methyl-3-hydroxy-dodecanoyl-ACP hydro-lyase | 10-methyl-3-hydroxy-dodecanoyl-ACP → H2O + 10-methyl-trans-dodec-2-enoyl-ACP | cytosol | 4.2.1.0 | - | -
rxn05436_c0: 10-methyl-trans-dodec-2-enoyl-ACP:NAD+ oxidoreductase (A-specific) | NADH + H+ + 10-methyl-trans-dodec-2-enoyl-ACP → NAD + 10-methyl-dodecanoyl-ACP | cytosol | 1.3.1.0 | - | -
rxn05375_c0: 10-methyl-dodecanoyl-ACP:malonyl-[acyl-carrier-protein] C-acyltransferase (decarboxylating) | Malonyl-acyl-carrierprotein- + 10-methyl-dodecanoyl-ACP → CO2 + ACP + 12-methyl-3-oxo-tetra-decanoyl-ACP | cytosol | 2.3.1.0 | - | -
rxn05376_c0: 12-methyl-3-oxo-tetra-decanoyl-ACP:NADP+ oxidoreductase | NADPH + H+ + 12-methyl-3-oxo-tetra-decanoyl-ACP ⇌ NADP + 12-methyl-3-hydroxy-tetra-decanoyl-ACP | cytosol | 1.1.1.0 | MSMTP_RS09525 and MSMTP_RS04100 and MSMTP_RS09520 | -
rxn05377_c0: 12-methyl-3-hydroxy-tetra-decanoyl-ACP hydro-lyase | 12-methyl-3-hydroxy-tetra-decanoyl-ACP → H2O + 12-methyl-trans-tetra-dec-2-enoyl-ACP | cytosol | 4.2.1.0 | - | -
rxn05437_c0: 12-methyl-trans-tetra-dec-2-enoyl-ACP:NAD+ oxidoreductase (A-specific) | NADH + H+ + 12-methyl-trans-tetra-dec-2-enoyl-ACP → NAD + 12-methyl-tetra-decanoyl-ACP | cytosol | 1.3.1.0 | - | -
rxn05379_c0: 12-methyl-tetra-decanoyl-ACP:malonyl-[acyl-carrier-protein] C-acyltransferase (decarboxylating) | Malonyl-acyl-carrierprotein- + 12-methyl-tetra-decanoyl-ACP → CO2 + ACP + 14-methyl-3-oxo-hexa-decanoyl-ACP | cytosol | 2.3.1.0 | - | -
rxn05380_c0: 14-methyl-3-oxo-hexa-decanoyl-ACP:NADP+ oxidoreductase | NADPH + H+ + 14-methyl-3-oxo-hexa-decanoyl-ACP ⇌ NADP + 14-methyl-3-hydroxy-hexa-decanoyl-ACP | cytosol | 1.1.1.0 | MSMTP_RS09525 and MSMTP_RS04100 and MSMTP_RS09520 | -
rxn05381_c0: 14-methyl-3-hydroxy-hexa-decanoyl-ACP hydro-lyase | 14-methyl-3-hydroxy-hexa-decanoyl-ACP → H2O + 14-methyl-trans-hexa-dec-2-enoyl-ACP | cytosol | 4.2.1.0 | - | -
rxn05438_c0: 14-methyl-trans-hexa-dec-2-enoyl-ACP:NAD+ oxidoreductase (A-specific) | NADH + H+ + 14-methyl-trans-hexa-dec-2-enoyl-ACP → NAD + 14-methyl-hexa-decanoyl-ACP | cytosol | 1.3.1.0 | - | -
rxn05452_c0: 14-methyl-hexa-decanoyl-ACP:[acyl-carrier-protein] transferase | CoA + 2 H+ + 14-methyl-hexa-decanoyl-ACP → fa12coa + ACP | cytosol | 2.3.1.0 | - | -
rxn05385_c0: 5-methyl-3-oxo-hexanoyl-ACP:NADP+ oxidoreductase | NADPH + H+ + 5-methyl-3-oxo-hexanoyl-ACP ⇌ NADP + 5-methyl-3-hydroxy-hexanoyl-ACP | cytosol | 1.1.1.0 | MSMTP_RS09525 and MSMTP_RS04100 and MSMTP_RS09520 | -
rxn05386_c0: 5-methyl-3-hydroxy-hexanoyl-ACP hydro-lyase | 5-methyl-3-hydroxy-hexanoyl-ACP → H2O + 5-methyl-trans-hex-2-enoyl-ACP | cytosol | 4.2.1.0 | - | -
rxn05439_c0: 5-methyl-trans-hex-2-enoyl-ACP:NAD+ oxidoreductase (A-specific) | NADH + H+ + 5-methyl-trans-hex-2-enoyl-ACP → NAD + 5-methyl-hexanoyl-ACP | cytosol | 1.3.1.0 | - | -
rxn05388_c0: 5-methyl-hexanoyl-ACP:malonyl-[acyl-carrier-protein] C-acyltransferase (decarboxylating) | Malonyl-acyl-carrierprotein- + 5-methyl-hexanoyl-ACP → CO2 + ACP + 7-methyl-3-oxo-octanoyl-ACP | cytosol | 2.3.1.0 | - | -
rxn05389_c0: 7-methyl-3-oxo-octanoyl-ACP:NADP+ oxidoreductase | NADPH + H+ + 7-methyl-3-oxo-octanoyl-ACP ⇌ NADP + 7-methyl-3-hydroxy-octanoyl-ACP | cytosol | 1.1.1.0 | MSMTP_RS09525 and MSMTP_RS04100 and MSMTP_RS09520 | -
rxn05390_c0: 7-methyl-3-hydroxy-octanoyl-ACP hydro-lyase | 7-methyl-3-hydroxy-octanoyl-ACP → H2O + 7-methyl-trans-oct-2-enoyl-ACP | cytosol | 4.2.1.0 | - | -
rxn05440_c0: 7-methyl-trans-oct-2-enoyl-ACP:NAD+ oxidoreductase (A-specific) | NADH + H+ + 7-methyl-trans-oct-2-enoyl-ACP → NAD + 7-methyl-octanoyl-ACP | cytosol | 1.3.1.0 | - | -
rxn05392_c0: 7-methyl-octanoyl-ACP:malonyl-[acyl-carrier-protein] C-acyltransferase (decarboxylating) | Malonyl-acyl-carrierprotein- + 7-methyl-octanoyl-ACP → CO2 + ACP + 9-methyl-3-oxo-decanoyl-ACP | cytosol | 2.3.1.0 | - | -
rxn05393_c0: 9-methyl-3-oxo-decanoyl-ACP:NADP+ oxidoreductase | NADPH + H+ + 9-methyl-3-oxo-decanoyl-ACP ⇌ NADP + 9-methyl-3-hydroxy-decanoyl-ACP | cytosol | 1.1.1.0 | MSMTP_RS09525 and MSMTP_RS04100 and MSMTP_RS09520 | -
rxn05394_c0: 9-methyl-3-hydroxy-decanoyl-ACP hydro-lyase | 9-methyl-3-hydroxy-decanoyl-ACP → H2O + 9-methyl-trans-dec-2-enoyl-ACP | cytosol | 4.2.1.0 | - | -
rxn05441_c0: 9-methyl-trans-dec-2-enoyl-ACP:NAD+ oxidoreductase (A-specific) | NADH + H+ + 9-methyl-trans-dec-2-enoyl-ACP → NAD + 9-methyl-decanoyl-ACP | cytosol | 1.3.1.0 | - | -
rxn05396_c0: 9-methyl-decanoyl-ACP:malonyl-[acyl-carrier-protein] C-acyltransferase (decarboxylating) | Malonyl-acyl-carrierprotein- + 9-methyl-decanoyl-ACP → CO2 + ACP + 11-methyl-3-oxo-dodecanoyl-ACP | cytosol | 2.3.1.0 | - | -
rxn05397_c0: 11-methyl-3-oxo-dodecanoyl-ACP:NADP+ oxidoreductase | NADPH + H+ + 11-methyl-3-oxo-dodecanoyl-ACP ⇌ NADP + 11-methyl-3-hydroxy-dodecanoyl-ACP | cytosol | 1.1.1.0 | MSMTP_RS09525 and MSMTP_RS04100 and MSMTP_RS09520 | -
rxn05398_c0: 11-methyl-3-hydroxy-dodecanoyl-ACP hydro-lyase | 11-methyl-3-hydroxy-dodecanoyl-ACP → H2O + 11-methyl-trans-dodec-2-enoyl-ACP | cytosol | 4.2.1.0 | - | -
rxn05442_c0: 11-methyl-trans-dodec-2-enoyl-ACP:NAD+ oxidoreductase (A-specific) | NADH + H+ + 11-methyl-trans-dodec-2-enoyl-ACP → NAD + 11-methyl-dodecanoyl-ACP | cytosol | 1.3.1.0 | - | -
rxn05400_c0: 11-methyl-dodecanoyl-ACP:malonyl-[acyl-carrier-protein] C-acyltransferase (decarboxylating) | Malonyl-acyl-carrierprotein- + 11-methyl-dodecanoyl-ACP → CO2 + ACP + 13-methyl-3-oxo-tetra-decanoyl-ACP | cytosol | 2.3.1.0 | - | -
rxn05405_c0: 15-methyl-3-oxo-hexa-decanoyl-ACP:NADP+ oxidoreductase | NADPH + H+ + 15-methyl-3-oxo-hexa-decanoyl-ACP ⇌ NADP + 15-methyl-3-hydroxy-hexa-decanoyl-ACP | cytosol | 1.1.1.0 | MSMTP_RS09525 and MSMTP_RS04100 and MSMTP_RS09520 | -
rxn05406_c0: 15-methyl-3-hydroxy-hexa-decanoyl-ACP hydro-lyase | 15-methyl-3-hydroxy-hexa-decanoyl-ACP → H2O + 15-methyl-trans-hexa-dec-2-enoyl-ACP | cytosol | 4.2.1.0 | - | -
rxn05444_c0: 15-methyl-trans-hexa-dec-2-enoyl-ACP:NAD+ oxidoreductase (A-specific) | NADH + H+ + 15-methyl-trans-hexa-dec-2-enoyl-ACP → NAD + 15-methyl-hexa-decanoyl-ACP | cytosol | 1.3.1.0 | - | -
rxn05454_c0: 15-methyl-hexa-decanoyl-ACP:[acyl-carrier-protein] transferase | CoA + 2 H+ + 15-methyl-hexa-decanoyl-ACP → fa11coa + ACP | cytosol | 2.3.1.0 | - | -
rxn07438_c0: peptide-methionine:thioredoxin-disulfide S-oxidoreductase | H2O + trdox + Peptide-L-methionine ⇌ trdrd + Peptide-L-methionine (R)-S-oxide | cytosol | 1.8.4.12 | msrB | -
rxn09296_c0: hydrogen peroxide reductase (thioredoxin) | H2O2 + trdrd → 2 H2O + trdox | cytosol | 1.11.1.- | trxA and MSMTP_RS11810 and MSMTP_RS13785 | -